AGORA2 Escherichia coli 07798, a genome-scale metabolic model of Escherichia coli 07798: subsystems with one or two reactions

- (Hydroxymethylphenyl)succinyl-CoA + NAD+ ⇌ Benzoylsuccinyl-CoA + H+ + NADH in the cytosol. (3S)-3-Hydroxyacyl-CoA:NAD+ oxidoreductase, encoded by BE42_RS09665 or BE42_RS02670.
- 4-Methylmuconolactone ⇌ 3-Methylmuconolactone in the cytosol. 4-Carboxymethyl-4-methylbut-2-en-1,4-olide methylmutase, encoded by WP_001298348.1.
Subsystem: Toluene degradation

- 3-hydroxypropanoyl-CoA(4-) ⇌ H2O + acryloyl-CoA(4-) in the cytosol. 3-Hydroxypropionyl-CoA hydro-lyase, encoded by (BE42_RS02670 or BE42_RS09665) or (WP_001069461.1 or BE42_RS12105).
Subsystem: Carbon fixation pathways in prokaryotes

- CoA + 3-Oxoadipyl-CoA → Acetyl-CoA + Succinyl-CoA in the cytosol. 3-oxoadipyl-CoA thiolase (EC 2.3.1.174), no gene assigned.
- cis-1,2-dihydroxycyclohexa-3,5-diene-1-carboxylate + NAD+ → Catechol + CO2 + H+ + NADH in the cytosol. 1,2-dihydrodihydroxybenzoate dehydrogenase (EC 1.3.1.25), encoded by WP_000347657.1.
Subsystem: Benzoate degradation

- 2-Aminobut-2-enoate + H2O ⇌ 2-Oxobutanoate + Ammonium in the cytosol. 2-Aminobut-2-enoate aminohydrolase (spontaneous), encoded by BE42_RS14615.
Subsystem: Glycine, serine and threonine metabolism

- Biuret + H2O ⇌ Allophanate + Ammonium in the cytosol. biuret amidohydrolase, encoded by WP_000114984.1 or BE42_RS05440.
- Biuret + H2O + H+ ⇌ CO2 + Ammonium + Urea in the cytosol. Biuret amidohydrolase, encoded by BE42_RS05440 or WP_000114984.1.
Subsystem: Atrazine degradation

- Benzamide [extracellular space] ⇌ Benzamide [periplasm]. Benzamide diffusion extracellular to periplasm, no gene assigned.
Subsystem: Transport, extracellular

- (3S)-Citryl-CoA ⇌ Acetyl-CoA + H+ + Oxaloacetate in the cytosol. (3S)-citryl-CoA oxaloacetate-lyase (acetyl-CoA-forming), encoded by WP_000478691.1 or BE42_RS16420.
Subsystem: C5-branched dibasic acid metabolism

- 2 Ferrocytochrome C + Hydrogen peroxide + 2 H+ → 2 Ferricytochrome c + 2 H2O in the cytosol. Cytochrome c peroxidase (EC 1.11.1.5), encoded by WP_000784837.1.
- H2O + Diphosphate → H+ + 2 phosphate in the cytosol. Inorganic Diphosphatase (EC 3.6.1.1), encoded by WP_000055070.1 or BE42_RS00695.
Subsystem: Oxidative phosphorylation

- H2O + Isochorismate → 2,3-Dihydro-2,3-dihydroxybenzoate + Pyruvate in the cytosol. isochorismatase (EC 3.3.2.1), encoded by BE42_RS19625 or (WP_000997106.1 or BE42_RS02750).
- 2,3-Dihydro-2,3-dihydroxybenzoate + NAD+ ⇌ 2,3-Dihydroxybenzoate + H+ + NADH in the cytosol. 2,3-dihydro-2,3-dihydroxybenzoate dehydrogenase (EC 1.3.1.28), encoded by BE42_RS19620.
Subsystem: Biosynthesis of siderophore group nonribosomal peptides

- 2,3-Dimethylmalate ⇌ Propionate + Pyruvate in the cytosol. 2,3-Dimethylmalate pyruvate-lyase, encoded by WP_000639996.1.
- Methylitaconate ⇌ 2,3-Dimethylmaleate in the cytosol. Methylitaconate delta2-delta3-isomerase, encoded by WP_000715213.1.
Subsystem: Nicotine degradation

- 2-Oxoglutarate + Gibberellin A9 + O2 ⇌ CO2 + Gibberellin A4 + Succinate in the cytosol. (Gibberellin-9),2-oxoglutarate:oxygen oxidoreductase (3beta-hydroxylating), encoded by WP_000004007.1.
- 2-Oxoglutarate + Gibberellin 20 + O2 → CO2 + Gibberellin 1 + Succinate in the cytosol. (Gibberellin-20),2-oxoglutarate:oxygen oxidoreductase (3beta-hydroxylating), encoded by WP_000004007.1.
Subsystem: Diterpenoid biosynthesis

- H2O + Lactulose → D-Fructose + D-Galactose in the cytosol. B-galactosidase (Lactulose), encoded by 1005566.3.466_12.peg.
Subsystem: Heparan sulfate degradation

- L-Glutamyl-tRNA(Glu) + H+ + NADPH → L-Glutamate 1-semialdehyde + NADP+ + tRNA (Glu) in the cytosol. glutamyl-tRNA reductase (EC 1.2.1.70), encoded by WP_000173201.1 or BE42_RS15565.
- ATP + L-glutamate + tRNA (Glu) → AMP + L-Glutamyl-tRNA(Glu) + Diphosphate in the cytosol. Glutamyl-tRNA synthetase (EC 6.1.1.17), encoded by BE42_RS09455.
Subsystem: tRNA Charging

- Mercury + NADP+ ⇌ H+ + Hg2+ + NADPH in the cytosol. Hg:NADP+ oxidoreductase, encoded by BE42_RS11755.
Subsystem: Inorganic ion metabolism

- gibberellin A1(1-) + H2O → GA2 + D-Galactose in the cytosol. Beta-Galactosidase (EC 3.2.1.23), encoded by BE42_RS20560.
Subsystem: Glycosphingolipid metabolism

- 5(S)-HPETE(1-) + 2 Reduced glutathione → 5(S)-HETE + Oxidized glutathione + H2O in the cytosol. Glutathione Peroxidase (EC 1.11.1.9), encoded by WP_001154165.1 or BE42_RS12735.
Subsystem: Arachidonic acid metabolism

- 3a,7a-Dihydroxy-5b-24-oxocholestanoyl-CoA + CoA → chenodeoxycholoyl coenzyme a + Propanoyl-CoA in the cytosol. Propanoyl Coenzyme A C-Acyltransferase cytosolic, encoded by WP_001298545.1 or BE42_RS20570.
- NAD+ + 5beta-cholestane-3alpha,7alpha,26-triol ⇌ H+ + NADH + 3alpha,7alpha-dihydroxy-5beta-cholestan-26-al in the cytosol. Alcohol Dehydrogenase Bile Acid Biosynthesis, encoded by BE42_RS00520 or WP_001058819.1 or BE42_RS15425 or WP_000700787.1 or WP_000737373.1 or WP_000234750.1 or BE42_RS13765 or WP_001314371.1 or BE42_RS19255 or BE42_RS04040 or BE42_RS20620 or BE42_RS02560.
Subsystem: Bile acid synthesis

- Protein serine ⇌ [Protein]-D-serine in the cytosol. [Protein]-L-serine epimerase, encoded by WP_001577506.1 or BE42_RS02065.
- ATP + Protein histidine → ADP + H+ + Protein N-pros-phosphohistidine in the cytosol. ATP:protein-L-histidine N(pi)-phosphotransferase, encoded by BE42_RS09920 or BE42_RS06165 or WP_000095707.1.
Subsystem: Histone phosphorylation

- cis-2-Methyl-5-isopropylhexa-2,5-dienal + H2O + NAD+ ⇌ cis-2-Methyl-5-isopropylhexa-2,5-dienoic acid + 2 H+ + NADH in the cytosol. cis-2-Methyl-5-isopropylhexa-2,5-dienal dehydrogenase, encoded by WP_000799950.1 or BE42_RS04775 or WP_001289158.1.
- H2O + NAD+ + trans-2-Methyl-5-isopropylhexa-2,5-dienal ⇌ 2 H+ + NADH + trans-2-Methyl-5-isopropylhexa-2,5-dienoic acid in the cytosol. trans-2-Methyl-5-isopropylhexa-2,5-dienal dehydrogenase, encoded by WP_000799950.1 or BE42_RS04775 or WP_001289158.1.
Subsystem: Limonene and pinene degradation

- 2-Methylnaphthalene + Fumarate → Naphthyl-2-methyl-succinic acid in the cytosol. Spore photoproduct lyase (EC 4.1.99.-), encoded by WP_001076989.1.
- Naphthyl-2-methyl-succinic acid + Succinyl-CoA ⇌ Naphthyl-2-methyl-succinyl-CoA + Succinate in the cytosol. Acetyl-CoA:acetoacetyl-CoA transferase, alpha subunit (EC 2.8.3.8) (EC 2.8.3.-), encoded by (BE42_RS10275 or BE42_RS12810) and (BE42_RS10270 or BE42_RS12810).
Subsystem: Naphthalene degradation

- Ornithine ⇌ D-ornithinium(1+) in the cytosol. Ornithine racemase, encoded by BE42_RS02670 or BE42_RS09665.
Subsystem: D-Arginine and D-ornithine metabolism

- (Z)-Phenylacetaldehyde oxime ⇌ Benzyl cyanide + H2O in the cytosol. (Z)-phenylacetaldehyde-oxime hydro-lyase, encoded by BE42_RS01665 or WP_000197870.1 or BE42_RS15685.
Subsystem: Cyanoamino acid metabolism

- H2O + pantetheine → cysteaminium + (R)-Pantothenate in the cytosol. (R)-Pantetheine Amidohydrolase (EC 3.5.1.92), encoded by WP_000368495.1 or BE42_RS12585.
- N-[(R)-pantothenoyl]-L-cysteinate + ATP ⇌ N-((R)-4-Phosphopantothenoyl)-L-cysteine + ADP + H+ in the cytosol. ATP:Pantothenate 4-Phosphotransferase (EC 2.7.1.33), encoded by BE42_RS02050.
Subsystem: CoA catabolism

- H2O + 1-phosphatidyl-1D-myo-inositol 3-phosphate(3-) ⇌ 1-phosphatidyl-1D-myo-inositol(1-) + phosphate in the cytosol. RE3270C, encoded by WP_000106824.1.
Subsystem: Phosphatidylinositol phosphate metabolism

- 1,2-Dehydroreticulinium + NADPH ⇌ NADP+ + (R)-Reticuline in the cytosol. (R)-reticuline:NADP+ oxidoreductase, encoded by BE42_RS04440.
- S-Adenosyl-L-methionine + Phospholipid olefinic fatty acid ⇌ S-Adenosyl-L-homocysteine + H+ + Phospholipid methylene fatty acid in the cytosol. S-Adenosyl-L-methionine:unsaturated-phospholipid methyltransferase, encoded by BE42_RS02725.
Subsystem: Isoquinoline alkaloid biosynthesis

- H2O + Sedoheptulose 1,7-bisphosphate → phosphate + Sedoheptulose 7-phosphate in the cytosol. Sedoheptulose 1,7-bisphosphate 1-phosphohydrolase, encoded by BE42_RS11675.
Subsystem: Carbon fixation in photosynthetic organisms

- H2O + Se-Adenosylselenohomocysteine → Adenosine + Selenohomocysteine in the cytosol. Se-Adenosylselenohomocysteine Hydrolase (EC 3.3.1.1), encoded by WP_000997106.1 or BE42_RS02750.
- ATP + H2O + Selenide → AMP + phosphate + Selenophosphate in the cytosol. Selenophosphate Synthase (EC 2.7.9.3), encoded by BE42_RS12495 or (WP_000371935.1 or WP_001490147.1).
Subsystem: Selenoamino acid metabolism